Riboflavin metabolism in Staphylococcus aureus (strain bovine RF122 / ET3-1)
Subsystem of Path2Models BMID000000140216, a genome-scale metabolic model of Staphylococcus aureus (strain bovine RF122 / ET3-1). It holds 13 reactions and 14 genes.
The model assigns no subsystems; reactions are grouped by the KEGG pathway of their KEGG reaction, so a group may be only a fragment of its pathway. Arrows are two-way because the pipeline did not curate directions.

- H(+) + ATP + flavin mononucleotide ⇌ diphosphate(3-) + FAD in the intracellular. ATP:FMN adenylyltransferase (EC 2.7.7.2), encoded by SAB1134 or MetaCyc_GJVS_1156_MONOMER.
- 3 H2O + GTP ⇌ 2 H(+) + diphosphate(3-) + formate + 2,5-diamino-4-hydroxy-6-(5-phosphonatoribosylamino)pyrimidine(3-) in the intracellular. GTP 7,8-8,9-dihydrolase (diphosphate-forming) (EC 3.5.4.25), encoded by SAB1626c or MetaCyc_GJVS_535_MONOMER or MetaCyc_GJVS_1648_MONOMER.
- H(+) + H2O + 2,5-diamino-4-hydroxy-6-(5-phosphonatoribosylamino)pyrimidine(3-) ⇌ NH4(+) + 5-amino-6-(5-phospho-D-ribosylamino)uracil in the intracellular. 2,5-Diamino-6-hydroxy-4-(5-phosphoribosylamino)-pyrimidine 2-aminohydrolase (EC 3.5.4.26), encoded by SAB1628c or MetaCyc_GJVS_1650_MONOMER.
- H(+) + 5-amino-6-(5-phospho-D-ribosylamino)uracil + NADPH ⇌ 5-amino-6-(5-phospho-D-ribitylamino)uracil + NADP(+) in the intracellular. 5-amino-6-(5-phosphoribitylamino)uracil:NADP+ 1'-oxidoreductase (EC 1.1.1.193), encoded by SAB1628c or MetaCyc_GJVS_1650_MONOMER.
- 5-amino-6-(D-ribitylamino)uracil + phosphate ⇌ 5-amino-6-(5-phospho-D-ribitylamino)uracil + H2O in the intracellular. R07280 (EC 3.1.3.-), no gene assigned.
- 2 H(+) + flavin mononucleotide + NADPH ⇌ FMNH2 + NADP(+) in the intracellular. FMNH2:NADP+ oxidoreductase (EC 1.5.1.-, 1.5.1.29, 1.5.1.38, 1.5.1.39), encoded by SAB0289 or MetaCyc_GJVS_334_MONOMER or MetaCyc_GJVS_291_MONOMER.
- 2 H(+) + NADH(2-) + flavin mononucleotide ⇌ FMNH2 + NAD(+) in the intracellular. FMNH2:NAD+ oxidoreductase (EC 1.5.1.-, 1.5.1.29, 1.5.1.39, 1.5.1.41, 1.5.1.42), encoded by SAB0289.
- H(+) + 1-deoxy-L-glycero-tetrulose 4-phosphate + formate ⇌ D-ribulose 5-phosphate(2-) in the intracellular. D-ribulose 5-phosphate formate-lyase (L-3,4-dihydroxybutan-2-one 4-phosphate-forming) (EC 4.1.99.12), encoded by SAB1626c or MetaCyc_GJVS_1648_MONOMER.
- H(+) + flavin mononucleotide + ADP ⇌ riboflavin + ATP in the intracellular. ATP:riboflavin 5'-phosphotransferase (EC 2.7.1.26), encoded by SAB1134 or MetaCyc_GJVS_1156_MONOMER.
- H(+) + riboflavin + 5-amino-6-(D-ribitylamino)uracil ⇌ H(+) + 2 6,7-dimethyl-8-(1-D-ribityl)lumazine in the intracellular. 6,7-Dimethyl-8-(1-D-ribityl)lumazine:6,7-dimethyl-8-(1-D-ribityl)lumazine 2,3-butanediyltransferase (EC 2.5.1.9), encoded by SAB1627c or MetaCyc_GJVS_1647_MONOMER or MetaCyc_GJVS_1649_MONOMER.
- H(+) + 6,7-dimethyl-8-(1-D-ribityl)lumazine + 2 H2O + phosphate ⇌ H(+) + 1-deoxy-L-glycero-tetrulose 4-phosphate + 5-amino-6-(D-ribitylamino)uracil in the intracellular. 5-amino-6-(D-ribitylamino)uracil butanedionetransferase (EC 2.5.1.78, 2.5.1.9), encoded by SAB1625c or MetaCyc_GJVS_1647_MONOMER.
- H(+) + CDP + flavin mononucleotide ⇌ riboflavin + CTP(3-) in the intracellular. CTP:riboflavin 5'-phosphotransferase (EC 2.7.1.161), encoded by SAB1134.
- 3 H2O + GTP ⇌ 2 H(+) + 2-amino-5-formylamino-6-(1-D-ribosylamino)pyrimidin-4(3H)-one 5'-phosphate + 2 phosphate in the intracellular. GTP 8,9-hydrolase (phosphate-forming) (EC 3.5.4.29), encoded by MetaCyc_GJVS_535_MONOMER.

Genes: SAB1626c, MetaCyc_GJVS_1648_MONOMER, SAB1134, MetaCyc_GJVS_1156_MONOMER, MetaCyc_GJVS_535_MONOMER, SAB1628c, MetaCyc_GJVS_1650_MONOMER, SAB1625c, MetaCyc_GJVS_1647_MONOMER, SAB1627c, MetaCyc_GJVS_1649_MONOMER, SAB0289, MetaCyc_GJVS_334_MONOMER, MetaCyc_GJVS_291_MONOMER